One subsystem of Nostoc-punctiforme (paromita98/RECONSTRUCTION-OF-GENOME-SCALE-METABOLIC-MODEL), a genome-scale metabolic model of Nostoc punctiforme: 9 reactions.

1. S-Adenosyl-L-methionine:catechol O-methyltransferase, EC 2.1.1.6
   Catechol + S-Adenosyl-L-methionine <=> H+ + S-Adenosyl-homocysteine + Guaiacol  (cytosol)

2. S-Adenosyl-L-methionine:catechol O-methyltransferase, EC 2.1.1.6
   S-Adenosyl-L-methionine + Arterenol <=> H+ + S-Adenosyl-homocysteine + L-Normetanephrine  (cytosol)

3. S-Adenosyl-L-methionine:catechol O-methyltransferase, EC 2.1.1.6
   S-Adenosyl-L-methionine + L-Adrenaline <=> H+ + S-Adenosyl-homocysteine + L-Metanephrine  (cytosol)

4. S-Adenosyl-L-methionine:catechol O-methyltransferase, EC 2.1.1.6
   S-Adenosyl-L-methionine + Homoprotocatechuate <=> H+ + S-Adenosyl-homocysteine + Homovanillate  (cytosol)

5. S-Adenosyl-L-methionine:catechol O-methyltransferase, EC 2.1.1.6
   S-Adenosyl-L-methionine + Dopamine <=> H+ + S-Adenosyl-homocysteine + 3-Methoxytyramine  (cytosol)

6. S-adenosyl-L-methionine:2-Hydroxyestrone O-methyltransferase, EC 2.1.1.6
   S-Adenosyl-L-methionine + 2-Hydroxyestrone <=> H+ + S-Adenosyl-homocysteine + 2-Methoxyestrone  (cytosol)

7. rxn03260, EC 2.1.1.6
   S-Adenosyl-L-methionine + 2-OH-Estradiol <=> H+ + S-Adenosyl-homocysteine + 2-Methoxyestradiol-17beta  (cytosol)

8. S-Adenosyl-L-methionine:catechol O-methyltransferase, EC 2.1.1.6
   S-Adenosyl-L-methionine + 3,4-Dihydroxyphenylethyleneglycol <=> H+ + S-Adenosyl-homocysteine + 3-Methoxy-4-hydroxyphenylethyleneglycol  (cytosol)

9. S-Adenosyl-L-methionine:catechol O-methyltransferase, EC 2.1.1.6
   S-Adenosyl-L-methionine + Dihydroxymandelic acid <=> H+ + S-Adenosyl-homocysteine + Vanillylmandelic acid  (cytosol)

Subsystem: 3,5-dimethoxytoluene biosynthesis